Pathway: Glycine, serine and threonine metabolism - Bacillus velezensis CAU B946
KEGG pathway baq00260
Organism: Bacillus velezensis CAU B946 (Prokaryotes > Bacteria > Bacilli > Bacillus)
Genes are placed on KEGG's reference pathway by orthology. The organism may not use every step.
Class: Metabolism > Amino acid metabolism

Serine is derived from 3-phospho-D-glycerate, an intermediate of glycolysis, and glycine is derived from serine. Threonine is an essential amino acid, which animals cannot synthesize. In bacteria and plants, threonine is derived from aspartate.

## Threonine biosynthesis, aspartate => homoserine => threonine (module M00018, complete in this genome)
1) L-Aspartate => 4-Phospho-L-aspartate. ATP + L-Aspartate <=> ADP + 4-Phospho-L-aspartate (R00480, EC 2.7.2.4). Catalysed by aspartate kinase: yclM (BACAU_0340), dapG (BACAU_1631), lysC (BACAU_2570).
2) 4-Phospho-L-aspartate => L-Aspartate 4-semialdehyde. L-Aspartate 4-semialdehyde + Orthophosphate + NADP+ <=> 4-Phospho-L-aspartate + NADPH + H+ (R02291, EC 1.2.1.11). Catalysed by aspartate-semialdehyde dehydrogenase: asd (BACAU_1630).
3) L-Aspartate 4-semialdehyde <=> L-Homoserine. L-Homoserine + NAD+ <=> L-Aspartate 4-semialdehyde + NADH + H+ (R01773, EC 1.1.1.3). Catalysed by homoserine dehydrogenase: hom (BACAU_2966). Alternatively: L-Homoserine + NADP+ <=> L-Aspartate 4-semialdehyde + NADPH + H+ (R01775, EC 1.1.1.3). Catalysed by homoserine dehydrogenase: hom.
4) L-Homoserine => O-Phospho-L-homoserine. ATP + L-Homoserine <=> ADP + O-Phospho-L-homoserine (R01771, EC 2.7.1.39). Catalysed by homoserine kinase: thrB (BACAU_2964).
5) O-Phospho-L-homoserine => L-Threonine. O-Phospho-L-homoserine + H2O <=> L-Threonine + Orthophosphate (R01466, EC 4.2.3.1). Catalysed by threonine synthase: thrC (BACAU_2965).

## Betaine biosynthesis, choline => betaine (module M00555, complete in this genome)
1) Choline => Betaine aldehyde. Choline + NAD+ <=> Betaine aldehyde + NADH + H+ (R08557, EC 1.1.1.1). Catalysed by choline dehydrogenase: gbsB (BACAU_2801). Alternatively: Choline + NADP+ <=> Betaine aldehyde + NADPH + H+ (R08558, EC 1.1.1.1). Catalysed by choline dehydrogenase: gbsB.
2) Betaine aldehyde => Betaine. Betaine aldehyde + NAD+ + H2O <=> Betaine + NADH + 2 H+ (R02565, EC 1.2.1.8). Catalysed by betaine-aldehyde dehydrogenase: betB (BACAU_2802). Alternatively: Betaine aldehyde + NADP+ + H2O <=> Betaine + NADPH + 2 H+ (R02566, EC 1.2.1.8). Catalysed by betaine-aldehyde dehydrogenase: betB.

## Serine biosynthesis, glycerate-3P => serine (module M00020, complete in this genome)
1) 3-Phospho-D-glycerate <=> 3-Phosphonooxypyruvate. 3-Phospho-D-glycerate + NAD+ <=> 3-Phosphonooxypyruvate + NADH + H+ (R01513, EC 1.1.1.95). Catalysed by D-3-phosphoglycerate dehydrogenase / 2-oxoglutarate reductase: yoaD (BACAU_1876), serA (BACAU_2131).
2) 3-Phosphonooxypyruvate <=> O-Phospho-L-serine. O-Phospho-L-serine + 2-Oxoglutarate <=> 3-Phosphonooxypyruvate + L-Glutamate (R04173, EC 2.6.1.52). Catalysed by phosphoserine aminotransferase: serC (BACAU_0987).
3) O-Phospho-L-serine => L-Serine. O-Phospho-L-serine + H2O <=> L-Serine + Orthophosphate (R00582, EC 3.1.3.3). Catalysed by phosphoserine phosphatase: ysaA (BACAU_2615).

## Glycine cleavage system (module M00621, complete in this genome)
1) Glycine + Lipoylprotein <=> [Protein]-S8-aminomethyldihydrolipoyllysine + CO2 (R03425, EC 1.4.4.2). Catalysed by glycine cleavage system P protein (glycine dehydrogenase) subunit 1: gcvPA (BACAU_2301); glycine cleavage system P protein (glycine dehydrogenase) subunit 2: gcvPB (BACAU_2300).
2) [Protein]-S8-aminomethyldihydrolipoyllysine + Tetrahydrofolate <=> Dihydrolipoylprotein + 5,10-Methylenetetrahydrofolate + Ammonia (R04125, EC 2.1.2.10). Catalysed by glycine cleavage system T protein (aminomethyltransferase): gcvT (BACAU_2302).
3) Dihydrolipoylprotein => Lipoylprotein. Dihydrolipoylprotein + NAD+ <=> Lipoylprotein + NADH + H+ (R03815, EC 1.8.1.4). Catalysed by dihydrolipoyl dehydrogenase: acoL (BACAU_0809), pdhD (BACAU_1419), dld (BACAU_2247).
4) From the substrate of step 2: Glycine + Tetrahydrofolate => Ammonia + 5,10-Methylenetetrahydrofolate. Glycine + Tetrahydrofolate + NAD+ <=> 5,10-Methylenetetrahydrofolate + Ammonia + CO2 + NADH + H+ (R01221, EC 1.4.1.27). Catalysed by glycine cleavage system P protein (glycine dehydrogenase) subunit 1: gcvPA; glycine cleavage system P protein (glycine dehydrogenase) subunit 2: gcvPB; dihydrolipoyl dehydrogenase: acoL, pdhD, dld; glycine cleavage system T protein (aminomethyltransferase): gcvT; glycine cleavage system H protein: gcvH (BACAU_3014).

## Further reactions
- Glycine <=> L-Serine. 5,10-Methylenetetrahydrofolate + Glycine + H2O <=> Tetrahydrofolate + L-Serine (R00945, EC 2.1.2.1). Catalysed by glycine hydroxymethyltransferase: glyA (BACAU_3440).
- L-Serine => Pyruvate. L-Serine <=> Pyruvate + Ammonia (R00220, EC 4.3.1.17, 4.3.1.19). Catalysed by L-serine dehydratase: sdAB (BACAU_1539), sdaAA (BACAU_1540); threonine dehydratase: ilvA1 (BACAU_1997), ilvA2 (BACAU_1998).
- L-Cystathionine <=> L-Cysteine. L-Cystathionine + H2O <=> L-Cysteine + Ammonia + 2-Oxobutanoate (R01001, EC 4.4.1.1). Catalysed by cystathionine gamma-lyase / homocysteine desulfhydrase: yrhB (BACAU_2449).
- Glycine <=> L-2-Amino-3-oxobutanoic acid. Acetyl-CoA + Glycine <=> CoA + L-2-Amino-3-oxobutanoic acid (R00371, EC 2.3.1.29). Catalysed by glycine C-acetyltransferase: kbl (BACAU_1656).
- L-Threonine => 2-Oxobutanoate. L-Threonine <=> 2-Oxobutanoate + Ammonia (R00996, EC 4.3.1.19). Catalysed by threonine dehydratase: ilvA1, ilvA2.
- L-Threonine => L-2-Amino-3-oxobutanoic acid. L-Threonine + NAD+ <=> L-2-Amino-3-oxobutanoic acid + NADH + H+ (R01465, EC 1.1.1.103). Catalysed by threonine 3-dehydrogenase: tdh1 (BACAU_1654).
- L-Serine <=> D-Serine (R00589, EC 5.1.1.10). Catalysed by amino-acid racemase: racX (BACAU_0469).
- D-Serine <=> Pyruvate. D-Serine <=> Pyruvate + Ammonia (R00221, EC 4.3.1.18). Catalysed by D-serine dehydratase: dsdA (BACAU_2201).
- L-Serine => Phosphatidylserine. CDP-diacylglycerol + L-Serine <=> CMP + Phosphatidylserine (R01800, EC 2.7.8.8). Catalysed by CDP-diacylglycerol---serine O-phosphatidyltransferase: pssA (BACAU_0212).
- L-Serine => L-Tryptophan. L-Serine + Indoleglycerol phosphate <=> L-Tryptophan + D-Glyceraldehyde 3-phosphate + H2O (R02722, EC 4.2.1.20). Catalysed by tryptophan synthase alpha chain: trpA (BACAU_2087); tryptophan synthase beta chain: trpB (BACAU_2088).
- D-Glycerate <=> Hydroxypyruvate. D-Glycerate + NAD+ <=> Hydroxypyruvate + NADH + H+ (R01388, EC 1.1.1.81). Catalysed by glyoxylate/hydroxypyruvate/2-ketogluconate reductase: yvcT (BACAU_3221).
- D-Glycerate <=> Hydroxypyruvate. D-Glycerate + NADP+ <=> Hydroxypyruvate + NADPH + H+ (R01392, EC 1.1.1.79, 1.1.1.81). Catalysed by glyoxylate/hydroxypyruvate/2-ketogluconate reductase: yvcT.
- D-Glycerate => 2-Phospho-D-glycerate. D-Glycerate + ATP <=> 2-Phospho-D-glycerate + ADP (R08572, EC 2.7.1.165). Catalysed by glycerate 2-kinase: glxK (BACAU_0014).
- 2-Phospho-D-glycerate <=> 3-Phospho-D-glycerate (R01518, EC 5.4.2.12). Catalysed by 2,3-bisphosphoglycerate-independent phosphoglycerate mutase: pgm2 (BACAU_3153).

## Compounds on the reference map, across all species
CO2; Ammonia; Pyruvate; Glycine; Glyoxylate; L-Aspartate; L-Serine; L-Tryptophan; L-Cysteine; Tetrahydrofolate; 2-Oxobutanoate; Choline; 5,10-Methylenetetrahydrofolate; Hydroxypyruvate; L-Threonine; 3-Phospho-D-glycerate; Sarcosine; D-Glycerate; L-Homoserine; Creatine; 5-Aminolevulinate; L-Aspartate 4-semialdehyde; Methylglyoxal; Betaine aldehyde; Guanidinoacetate; 2-Phospho-D-glycerate; Betaine; D-Serine; 1,3-Diaminopropane; O-Phospho-L-serine; N,N-Dimethylglycine; O-Phospho-L-homoserine; [Protein]-S8-aminomethyldihydrolipoyllysine; Aminoacetone; Lipoylprotein; L-Cystathionine; Phosphatidylserine; Dihydrolipoylprotein; 4-Phospho-L-aspartate; (R)-1-Aminopropan-2-ol; 3-Phosphonooxypyruvate; L-2,4-Diaminobutanoate; L-2-Amino-3-oxobutanoic acid; L-Allothreonine; Ectoine; N(gamma)-Acetyldiaminobutyrate; 5-Hydroxyectoine; N(alpha)-Acetyl-L-2,4-diaminobutyrate

## Modules complete in this genome
- Serine biosynthesis, glycerate-3P => serine (M00020)
- Threonine biosynthesis, aspartate => homoserine => threonine (M00018)
- Betaine biosynthesis, choline => betaine (M00555)
- Glycine cleavage system (M00621)

## Related pathways
- Glycolysis / Gluconeogenesis; Citrate cycle (TCA cycle); Purine metabolism; Alanine, aspartate and glutamate metabolism; Cysteine and methionine metabolism; Valine, leucine and isoleucine biosynthesis; Lysine biosynthesis; Arginine and proline metabolism; Cyanoamino acid metabolism; D-Amino acid metabolism; Glycerophospholipid metabolism; Sphingolipid metabolism; Pyruvate metabolism; Glyoxylate and dicarboxylate metabolism; Propanoate metabolism; Methane metabolism; Porphyrin metabolism; Sulfur metabolism
